Enterobacter-Hormaechei (paromita98/RECONSTRUCTION-OF-GENOME-SCALE-METABOLIC-MODEL): sulfolactate degradation III
Organism: Enterobacter hormaechei
8 reactions and 5 genes.

1. L-Aspartate:2-oxoglutarate aminotransferase (rxn00260_c0), EC 2.6.1.1
   2-Oxoglutarate + L-Aspartate ⇌ L-Glutamate + Oxaloacetate  (cytosol)
   Genes: NZ_CP035385_1_1581564_1580377 or NZ_CP035385_1_326841_328031

2. L-Phenylalanine:2-oxoglutarate aminotransferase (rxn00493_c0), EC 2.6.1.57
   2-Oxoglutarate + L-Phenylalanine ⇌ L-Glutamate + Phenylpyruvate  (cytosol)
   Genes: NZ_CP035385_1_1581564_1580377 or NZ_CP035385_1_326841_328031

3. L-Tyrosine:2-oxoglutarate aminotransferase (rxn00527_c0), EC 2.6.1.57
   2-Oxoglutarate + L-Tyrosine ⇌ L-Glutamate + p-hydroxyphenylpyruvate  (cytosol)
   Genes: NZ_CP035385_1_1581564_1580377 or NZ_CP035385_1_326841_328031

4. L-Cysteine:2-oxoglutarate aminotransferase (rxn00647_c0), EC 2.6.1.3
   2-Oxoglutarate + L-Cysteine ⇌ L-Glutamate + Mercaptopyruvate  (cytosol)
   Genes: NZ_CP035385_1_1581564_1580377 or NZ_CP035385_1_326841_328031

5. L-Cysteate:2-oxoglutarate aminotransferase (rxn01757_c0), EC 2.6.1.1
   2-Oxoglutarate + L-Cysteate ⇌ L-Glutamate + 3-Sulfopyruvate  (cytosol)
   Genes: NZ_CP035385_1_1581564_1580377 or NZ_CP035385_1_326841_328031

6. 3-Sulfino-L-alanine:2-oxoglutarate aminotransferase (rxn01906_c0), EC 2.6.1.1
   2-Oxoglutarate + 3-Sulfinoalanine ⇌ L-Glutamate + 3-Sulfinopyruvate  (cytosol)
   Genes: NZ_CP035385_1_1581564_1580377 or NZ_CP035385_1_326841_328031

7. L-erythro-4-Hydroxyglutamate:2-oxoglutarate aminotransferase (rxn15507_c0), EC 2.6.1.1
   2-Oxoglutarate + (2S,4R)-2-amino-4-hydroxypentanedioate ⇌ L-Glutamate + (2R)-2-hydroxy-4-oxopentanedioate  (cytosol)
   Genes: NZ_CP035385_1_1581564_1580377 or NZ_CP035385_1_326841_328031 or NZ_CP035385_1_4185673_4184906 or NZ_CP035385_1_587005_586262

8. L-cysteate bisulfite-lyase (deaminating) (rxn07450_c0), EC 4.4.1.25
   H2O + L-Cysteate → Pyruvate + NH3 + Sulfite  (cytosol)
   Genes: NZ_CP035385_1_2920197_2919238